1-Acyl-sn-glycero-3-phosphoglycerol (N-C12:0) metabolism (SMP0677219)

Organism: Escherichia coli (strain B / REL606)
Category: Metabolite Pathway / Metabolic
Propagated by homology from SMP0653493

Description:
The metabolism of 1-Acyl-sn-glycero-3-phosphoethanolamine compounds represents a tightly coordinated sequence of biosynthetic and degradative processes that connect lipid metabolism with central carbon pathways such as glycolysis. The pathway typically begins with the formation of glycerol 3-phosphate, generated through the NADPH-dependent reduction of dihydroxyacetone phosphate (DHAP) by glycerol-3-phosphate dehydrogenase, linking the lipid pathway to glycolytic intermediates. This glycerol 3-phosphate then serves as a foundational scaffold for phospholipid biosynthesis. In the first acylation step, glycerol-3-phosphate acyltransferase transfers an acyl group from a corresponding acyl-CoA (such as lauroyl-, myristoyl-, or palmitoyl-CoA) to the sn-1 position, producing a lysophosphatidic acid (LysoPA) species. A second acyl chain, typically unsaturated, is added at the sn-2 position by 1-acylglycerol-3-phosphate O-acyltransferase, forming a fully acylated phosphatidic acid (PA). This PA is then activated by CDP-diglyceride synthetase using cytidine triphosphate (CTP) to yield CDP-diacylglycerol (CDP-DG), a key intermediate in the biosynthesis of phospholipids. Through the action of phosphatidylserine synthase, L-serine is incorporated to form phosphatidylserine (PS), which is subsequently decarboxylated by phosphatidylserine decarboxylase to produce phosphatidylethanolamine (PE). This PE can then undergo N-acylation of its ethanolamine headgroup, catalyzed by phospholipase A1, which transfers an additional acyl group (often saturated) from an acyl-CoA to form 1-Acyl-sn-glycero-3-phosphoethanolamine (N-acyl-PE). At this point, the N-acyl-PE molecule may function as a membrane-associated signaling or structural lipid. However, it can also be routed back into central metabolism. Glycerophosphoryl diester phosphodiesterase hydrolyzes the compound to yield 1-acyl-sn-glycerol 3-phosphate, ethanolamine, and a proton. The liberated ethanolamine is further catabolized by ethanolamine ammonia-lyase, which converts it into acetaldehyde and ammonia. Acetaldehyde is then oxidized by acetaldehyde dehydrogenase in the presence of NAD⁺ and Coenzyme A to form acetyl-CoA, a core metabolic intermediate that feeds directly into the TCA cycle or glycolysis via the acetyl-CoA.